Pathway: Vancomycin resistance - Wolbachia endosymbiont of Frankliniella intonsa
KEGG pathway wend01502
Organism: Wolbachia endosymbiont of Frankliniella intonsa (Prokaryotes > Bacteria > Alphaproteobacteria > Wolbachia)
The steps and any description are KEGG's general ones. This genome's genes are matched to them by orthology.
Class: Human Diseases > Drug resistance: antimicrobial

Vancomycin (VCM) is a glycopeptide antibiotic agent that inhibits the synthesis of peptidolgycan in the production of bacterial cell walls. It is active in most Gram-positive bacteria and acts by binding to the D-Ala-D-Ala C-terminus of pentapeptide, thus blocking the addition of subunits to the peptidoglycan backbone. The resistance to VCM was first described among enterococci in the late 1980s in Europe. Subsequently, vancomycin-resistant enteococci (VRE) have been observed in many countries. The genes encoding resistance are carried on plasmids that can tranfer themselves from cell to cell and on tranponsons that can jump from plamids to the chromosome. Up to now, at least six resistance operon types are characterized, namely VanA, VanB, VanC, VanD, VanE and VanG. The VanA and VanB operons are detected on plasmids or in the chromosome, whereas the rest are found in the chromosome. In addition, Streptomyces, which is non-pathogenic, non-glycopeptide-producing actinomycete, also shows high-level resistance to VCM. In Streptomyces, novel genes (vanK and vanJ) are characterized with no counterparts found in the resistance clusters of pathogenic bacteria. The expression of vancomycin resistance pathway is induced by the VanS-VanR two component system, and D-Ala-D-Lac or D-Ala-D-Ser dipsipeptides are formed in place of D-Ala-D-Ala dipeptide. Thus, VCM cannot bind to pentadepsipeptide[D-Lac] or pentadepsipeptide[D-Ser]. The D-Ala-D-Lac variation shows high levels of resistance to VCM, especially in VanA type, wheras the D-Ala-D-Ser variation shows low levels of resistance. The modified pepidoglycan can interact with cross-linking enzymes (PBPs), thus cell wall is successfully formed.

Genes
* M3L71_05375: D-alanine--D-alanine ligase [K01921; EC 6.3.2.4]
* M3L71_07245: UDP-N-acetylmuramoyl-tripeptide--D-alanyl-D-alanine ligase [K01929; EC 6.3.2.10]
* mraY (M3L71_07370): phospho-N-acetylmuramoyl-pentapeptide-transferase [K01000; EC 2.7.8.13]
* M3L71_07105: UDP-N-acetylglucosamine--N-acetylmuramyl-(pentapeptide) pyrophosphoryl-undecaprenol N-acetylglucosamine transferase [K02563; EC 2.4.1.227]
